One subsystem of 1899017.0 (lanl/friendlyNets), a genome-scale metabolic model of Candidatus Melainabacteria bacterium MEL.A1: 7 reactions and 5 genes.
The model file names no subsystems; reactions are grouped by the subsystem or pathway that their identifiers have in BiGG, VMH, KEGG or MetaCyc, so a group may be only a fragment of its pathway.

reaction | equation | compartment | EC | gene rule | PMID
UDP-N-acetylmuramoyl-L-alanyl-D-glutamyl-L-lysine:alanyl-D-alanine | Ala-Ala + UDP-N-acetylmuramoyl-L-alanyl-gamma-D-glutamyl-L-lysine + ATP -> ADP + Phosphate + H+ + UDPMurAc(oyl-L-Ala-D-gamma-Glu-L-Lys-D-Ala-D-Ala) | cytosol | 6.3.2.10 | AOR38122.1 | -
UDPMurAc(oyl-L-Ala-D-gamma-Glu-L-Lys-D-Ala-D-Ala):undecaprenyl-phosphate phospho-N-acetylmuramoyl-pentapeptide-transferase | Undecaprenylphosphate + UDPMurAc(oyl-L-Ala-D-gamma-Glu-L-Lys-D-Ala-D-Ala) <-> MurAc(oyl-L-Ala-D-gamma-Glu-L-Lys-D-Ala-D-Ala)-diphospho- undecaprenol + UMP | cytosol | 2.7.8.13 | AOR38121.1 | -
UDP-N-acetylmuramoyl-L-alanyl-gamma-D-glutamyl-meso-2,6-diaminopimeloyl-D-alanyl-D-alanine:undecaprenyl-phosphate phospho-N-acetylmuramoyl-pentapeptide-transferase | UDP-N-acetylmuramoyl-L-alanyl-D-glutamyl-6-carboxy-L-lysyl-D-alanyl- D-alanine + Undecaprenylphosphate <-> UMP + Undecaprenyl-diphospho-N-acetylmuramoyl-L-alanyl-D-glutamyl-meso-2-6-diaminopimeloyl-D-alanyl-D-alanine | cytosol | 2.7.8.13 | AOR38121.1 | -
UDP-N-acetyl-D-glucosamine:undecaprenyl-diphospho-N-acetylmuramoyl-L-alanyl-gamma-D-glutamyl-meso-2,6-diaminopimeloyl-D-alanyl-D-alanine 4-beta-N-acetylglucosaminlytransferase | UDP-N-acetylglucosamine + Undecaprenyl-diphospho-N-acetylmuramoyl-L-alanyl-D-glutamyl-meso-2-6-diaminopimeloyl-D-alanyl-D-alanine <-> UDP + Undecaprenyl-diphospho-N-acetylmuramoyl--N-acetylglucosamine-L-ala-D-glu-meso-2-6-diaminopimeloyl-D-ala-D-ala | cytosol | 2.4.1.227 | AOR38118.1 | -
UDP-N-acetyl-D-glucosamine:N-acetyl-alpha-D-muramyl(oyl-L-Ala-gamma-D-Glu-L-Lys-D-Ala-D-Ala)-diphosphoundecaprenol 4-beta-N-acetylglucosaminlytransferase | UDP-N-acetylglucosamine + MurAc(oyl-L-Ala-D-gamma-Glu-L-Lys-D-Ala-D-Ala)-diphospho- undecaprenol <-> UDP + Undecaprenyl-diphospho-N-acetylmuramoyl-(N-acetylglucosamine)-L-alanyl-gamma-D-glutamyl-L-lysyl-D-alanyl-D-alanine | cytosol | 2.4.1.227 | AOR38118.1 | -
Undecaprenyl-diphospho-N-acetylmuramoyl-(N-acetylglucosamine)-L-alanyl-gamma-D-glutamyl-L-lysyl-D-alanyl-D-alanine:ammonia ligase (ADP-forming) | Undecaprenyl-diphospho-N-acetylmuramoyl-(N-acetylglucosamine)-L-alanyl-gamma-D-glutamyl-L-lysyl-D-alanyl-D-alanine + ATP + NH3 -> Undecaprenyl-diphospho-N-acetylmuramoyl-(N-acetylglucosamine)-L-alanyl-D-isoglutaminyl-L-lysyl-D-alanyl-D-alanine + ADP + Phosphate + H+ | cytosol | 6.3.5.- | AOR39388.1 | -
Undecaprenyl-diphosphate phosphohydrolase | H2O + Bactoprenyl diphosphate -> Phosphate + 2 H+ + Undecaprenylphosphate | cytosol | 3.6.1.27 | AOR39246.1 | -

Genes: AOR38118.1, AOR38121.1, AOR39388.1, AOR38122.1, AOR39246.1

Subsystem: Peptidoglycan biosynthesis